One subsystem of Gut microbiome atlas model msp_0225, a genome-scale metabolic model of Alistipes obesi (metagenomic species pangenome msp_0225): 4 reactions.
The model file names no subsystems; reactions are grouped by the subsystem or pathway that their identifiers have in BiGG, VMH, KEGG or MetaCyc, so a group may be only a fragment of its pathway.

- 5-Dehydro-4-deoxy-D-glucarate ⇌ Pyruvate + Tartronate semialdehyde in the cytosol. 5-Dehydro-4-deoxy-D-glucarate tartronate-semialdehyde-lyase (EC 4.1.2.20), no gene assigned.
- Pyruvate + Tartronate semialdehyde ⇌ 2-Dehydro-3-deoxy-D-glucarate in the cytosol. rxn02346 (EC 4.1.2.20), no gene assigned.
- 2 H2O + NAD + Glucurone → NADH + 3 H+ + D-Glucarate in the cytosol. D-Glucuronolactone:NAD+ oxidoreductase (EC 1.2.1.3), no gene assigned.
- H2O + L-Galactose 1-phosphate → Phosphate + H+ + L-Galactose in the cytosol. rxn07489 (EC 3.1.3.-), no gene assigned.

Subsystem: Ascorbate and aldarate metabolism